AGORA2 Bacillus cereus H3081 97: Glycolysis/gluconeogenesis
Organism: Bacillus cereus H3081 97
37 reactions and 77 genes.

- Water + Salicin 6-phosphate -> 2-(Hydroxymethyl)phenol + D-Glucose 6-phosphate in the cytosol. 6-phospho-beta-glucosidase (EC 3.2.1.86), encoded by WP_000145749.1 or BCH308197_RS17250. MetaNetX MNXR68225.
- D-Glucose 6-phosphate <-> beta-D-glucose 6-phosphate in the cytosol. alpha-D-Glucose 6-phosphate ketol-isomerase (EC 5.3.1.9), encoded by WP_000103660.1 or BCH308197_RS15600. MetaNetX MNXR69084.
- beta-D-glucose 6-phosphate <-> D-Fructose 6-phosphate in the cytosol. beta-D-Glucose 6-phosphate ketol-isomerase (EC 5.3.1.9), encoded by WP_000103660.1 or BCH308197_RS15600. MetaNetX MNXR82946.
- ATP + D-Fructose 6-phosphate -> ADP + D-Fructose 1,6-bisphosphate + proton in the cytosol. Phosphofructokinase (EC 2.7.1.11), encoded by BCH308197_RS19070 or (WP_000148224.1 or BCH308197_RS25665 or BCH308197_RS25660). MetaNetX MNXR102507.
- D-Fructose 1,6-bisphosphate <-> Dihydroxyacetone phosphate + Glyceraldehyde 3-phosphate in the cytosol. Fructose-Bisphosphate Aldolase (EC 4.1.2.13), encoded by BCH308197_RS12695. Rhea 14732; KEGG R01068; MetaNetX MNXR99459.
- Dihydroxyacetone phosphate <-> Glyceraldehyde 3-phosphate in the cytosol. Triose-Phosphate Isomerase (EC 5.3.1.1), encoded by BCH308197_RS16245. KEGG R01015; MetaNetX MNXR104918.
- Glyceraldehyde 3-phosphate + Water + Nicotinamide adenine dinucleotide phosphate -> 3-Phospho-D-glycerate + 2 proton + Nicotinamide adenine dinucleotide phosphate - reduced in the cytosol. glyceraldehyde-3-phosphate dehydrogenase (NADP+) irreversible, encoded by BCH308197_RS11590.
- 3-Phospho-D-glycerate + ATP <-> 3-Phospho-D-glyceroyl phosphate + ADP in the cytosol. Phosphoglycerate Kinase (EC 2.7.2.3), encoded by (BCH308197_RS16240 or WP_001036342.1) or (BCH308197_RS14650 or WP_000115774.1). Rhea 14804; KEGG R01512; MetaNetX MNXR102538.
- 3-Phospho-D-glyceroyl phosphate <-> 2,3-bisphosphonato-D-glycerate(5-) + proton in the cytosol. Diphosphoglyceromutase (EC 5.4.2.4), encoded by BCH308197_RS23735. MetaNetX MNXR97765.
- Glyceraldehyde 3-phosphate + Nicotinamide adenine dinucleotide + hydrogenphosphate <-> 3-Phospho-D-glyceroyl phosphate + proton + Nicotinamide adenine dinucleotide - reduced in the cytosol. Glyceraldehyde-3-Phosphate Dehydrogenase (EC 1.2.1.12, 1.2.1.59), encoded by BCH308197_RS16235. Rhea 10303; KEGG R01061; MetaNetX MNXR100040.
- Glyceraldehyde 3-phosphate + Nicotinamide adenine dinucleotide phosphate + hydrogenphosphate <-> 3-Phospho-D-glyceroyl phosphate + proton + Nicotinamide adenine dinucleotide phosphate - reduced in the cytosol. D-Glyceraldehyde-3-phosphate:NADP+ oxidoreductase(phosphorylating) (EC 1.2.1.13, 1.2.1.59), encoded by BCH308197_RS18985 or BCH308197_RS03500. MetaNetX MNXR50925.
- D-Glycerate 2-phosphate <-> 3-Phospho-D-glycerate in the cytosol. Phosphoglycerate Mutase (EC 5.4.2.1, 5.4.2.11, 5.4.2.12), encoded by (WP_001998138.1 or WP_001992723.1 or WP_000797122.1 or WP_001166461.1 or WP_000721035.1 or BCH308197_RS02155) or (BCH308197_RS16250 or WP_001231150.1). Rhea 15904; KEGG R01518; MetaNetX MNXR102547.
- D-Fructose 1,6-bisphosphate + Water -> D-Fructose 6-phosphate + hydrogenphosphate in the cytosol. Fructose-Bisphosphatase (EC 3.1.3.11), encoded by BCH308197_RS15245 or WP_000861824.1. MetaNetX MNXR99465.
- D-Glucose 6-phosphate <-> D-Fructose 6-phosphate in the cytosol. Glucose-6-Phosphate Isomerase (EC 5.3.1.9), encoded by BCH308197_RS15600 or WP_000103660.1. MetaNetX MNXR102535.
- D-Glucose 1-phosphate <-> D-Glucose 6-phosphate in the cytosol. Phosphoglucomutase (EC 5.4.2.2, 5.4.2.5, 5.4.2.8), encoded by WP_001993371.1. KEGG R08639; MetaNetX MNXR102548.
- Water + Salicin 6-phosphate -> 2-(Hydroxymethyl)phenol + beta-D-glucose 6-phosphate in the cytosol. Salicin 6 phosphate glucohydrolase (EC 3.2.1.86), encoded by (WP_000145749.1 or BCH308197_RS17250) or (BCH308197_RS17250 or WP_000145749.1). MetaNetX MNXR54928.
- Arbutin 6-phosphate + Water -> D-Glucose 6-phosphate + Hydroquinone in the cytosol. Arbutin 6-phosphate glucohydrolase (EC 3.2.1.86), encoded by WP_000145749.1 or BCH308197_RS17250. MetaNetX MNXR80352.
- Arbutin 6-phosphate + Water -> beta-D-glucose 6-phosphate + Hydroquinone in the cytosol. Arbutin 6-phosphate glucohydrolase (EC 3.2.1.86), encoded by (WP_000145749.1 or BCH308197_RS17250) or (WP_000145749.1 or BCH308197_RS17250). MetaNetX MNXR79708.
- Ethanol + Nicotinamide adenine dinucleotide <-> Acetaldehyde + proton + Nicotinamide adenine dinucleotide - reduced in the cytosol. alcohol dehydrogenase (ethanol) (EC 1.1.1.1, 1.1.1.71), encoded by (BCH308197_RS12980 or WP_000645253.1 or WP_000644320.1 or WP_043897050.1 or BCH308197_RS01605 or BCH308197_RS03200 or WP_000437340.1 or BCH308197_RS05440) or (WP_000645253.1 or BCH308197_RS12980 or WP_000644320.1 or BCH308197_RS03200 or BCH308197_RS01605 or WP_043897050.1 or BCH308197_RS05440 or WP_000437340.1). Rhea 25293; KEGG R00754; MetaNetX MNXR95725.
- Acetaldehyde + Water + Nicotinamide adenine dinucleotide -> Acetate + 2 proton + Nicotinamide adenine dinucleotide - reduced in the cytosol. Aldehyde Dehydrogenase (Acetaldehyde, NAD) (EC 1.2.1.3, 1.2.1.5), encoded by WP_000116810.1 or BCH308197_RS21100 or WP_000716451.1. Rhea 25297; KEGG R00710; MetaNetX MNXR95749.
- Acetate + ATP + Coenzyme A -> Acetyl-CoA + AMP + Diphosphate in the cytosol. Acetyl Coenzyme A Synthetase (EC 6.2.1.1), encoded by BCH308197_RS24530. Rhea 23179; KEGG R00235; MetaNetX MNXR95413.
- S-Acetyldihydrolipoamide + Coenzyme A <-> Acetyl-CoA + dihydrolipoamide in the cytosol. pyruvate dehydrogenase (dihydrolipoamide) reversible (EC 2.3.1.12), encoded by BCH308197_RS24195 or BCH308197_RS01070. MetaNetX MNXR55828.
- dihydrolipoamide + Nicotinamide adenine dinucleotide -> proton + lipoamide + Nicotinamide adenine dinucleotide - reduced in the cytosol. pyruvate dehydrogenase (dihydrolipoamide dehydrogenase) (EC 1.8.1.4), encoded by BCH308197_RS14645 or BCH308197_RS24190 or BCH308197_RS01075. MetaNetX MNXR55548.
- Acetaldehyde + Thiamine diphosphate <-> Hydroxy ethyl Thiamin diphosphate in the cytosol. Thiamin diphosphate carboxylase, encoded by BCH308197_RS02165 or BCH308197_RS02165. MetaNetX MNXR73687.
- D-Glyceraldehyde + Water + Nicotinamide adenine dinucleotide -> D-glycerate + 2 proton + Nicotinamide adenine dinucleotide - reduced in the cytosol. aldehyde dehydrogenase D glyceraldehyde NAD, encoded by WP_000716451.1 or BCH308197_RS21100 or WP_000116810.1.
- 6-Phospho-beta-D-glucosyl-(1,4)-D-glucose + Water -> D-Glucose 6-phosphate + D-glucose in the cytosol. 6-phospho-beta-glucosidase (EC 3.2.1.86), encoded by (WP_000145749.1 or BCH308197_RS17250) or (WP_000145749.1 or BCH308197_RS17250). MetaNetX MNXR93692.
- ATP + D-glucose -> ADP + D-Glucose 6-phosphate + proton in the cytosol. Hexokinase (D-Glucose:ATP) (EC 2.7.1.1, 2.7.1.2), encoded by WP_000391706.1 or BCH308197_RS23715. Rhea 17828; KEGG R00299; MetaNetX MNXR100612.
- D-Glycerate 2-phosphate <-> Water + Phosphoenolpyruvate in the cytosol. Enolase (EC 4.2.1.11), encoded by (WP_000103957.1 or BCH308197_RS16255) or (WP_000403277.1 or BCH308197_RS18175). Rhea 10167; KEGG R00658; MetaNetX MNXR97932.
- ADP + proton + Phosphoenolpyruvate -> ATP + Pyruvate in the cytosol. Pyruvate Kinase (EC 2.7.1.40), encoded by WP_000151098.1 or BCH308197_RS06320 or BCH308197_RS19065 or WP_001232661.1. Rhea 18160; KEGG R00200; MetaNetX MNXR103371.
- L-lactate + Nicotinamide adenine dinucleotide <-> proton + Nicotinamide adenine dinucleotide - reduced + Pyruvate in the cytosol. L-Lactate Dehydrogenase (EC 1.1.1.27), encoded by (BCH308197_RS21005 or WP_000820657.1 or BCH308197_RS18080 or WP_000715338.1 or WP_000715321.1 or BCH308197_RS15065) or (BCH308197_RS15065 or WP_000715321.1 or BCH308197_RS18080 or WP_000715338.1 or BCH308197_RS21005 or WP_000820657.1). Rhea 23447; KEGG R00703; MetaNetX MNXR101040.
- ATP + Water + Pyruvate -> AMP + 2 proton + Phosphoenolpyruvate + hydrogenphosphate in the cytosol. phosphoenolpyruvate synthase (EC 2.7.9.2), encoded by WP_001992610.1 or BCH308197_RS05370. MetaNetX MNXR4414.
- ATP + D-Fructose 1-phosphate -> ADP + D-Fructose 1,6-bisphosphate + proton in the cytosol. fructose-1-phosphate kinase (EC 2.7.1.56), encoded by (WP_000603957.1 or BCH308197_RS09390) and (BCH308197_RS26270 or WP_000640765.1). MetaNetX MNXR2301.
- ATP + D-Glucose 1-phosphate + proton -> ADP alpha-D-glucoside(2-) + Diphosphate in the cytosol. glucose-1-phosphate adenylyltransferase (EC 2.7.7.27), encoded by (BCH308197_RS18100 or WP_000504148.1 or WP_043897305.1) and BCH308197_RS18105. MetaNetX MNXR33815.
- ATP + beta D-glucose -> ADP + beta-D-glucose 6-phosphate + proton in the cytosol. ATPD-glucose 6-phosphotransferase (EC 2.7.1.1), encoded by WP_000391706.1 or BCH308197_RS23715. MetaNetX MNXR5673.
- 3-Phospho-D-erythronate <-> Water + Phosphoenol-4-deoxy-3-tetrulosonate in the cytosol. 3-Phospho-D-erythronate hydro-lyase, encoded by BCH308197_RS18175 or WP_000403277.1.
- GTP + Oxaloacetate -> Carbon dioxide + GDP + Phosphoenolpyruvate in the cytosol. Phosphoenolpyruvate Carboxykinase (GTP) (EC 4.1.1.32), encoded by BCH308197_RS16735 or WP_000911758.1. MetaNetX MNXR69652.
- ATP + D-Tagatose 6-phosphate -> ADP + proton + D-Tagatose 1,6-biphosphate in the cytosol. Phosphofructokinase (EC 2.7.1.11), encoded by ((WP_000603957.1 or BCH308197_RS09390) and (WP_000640765.1 or BCH308197_RS26270)) or BCH308197_RS19070 or (BCH308197_RS25665 or WP_000148224.1 or BCH308197_RS25660) or WP_043897405.1. MetaNetX MNXR4173.